AGORA2 Acinetobacter haemolyticus CIP 64 3: Butanoate metabolism
Organism: Acinetobacter haemolyticus CIP 64 3
8 reactions and 15 genes.

1. (S)-3-Hydroxybutanoyl-coa[c] 3-epimerase (3HBCOAE), EC 5.1.2.3
   (S)-3-hydroxybutanoyl-CoA(4-) <-> (R)-3-hydroxybutanoyl-CoA(4-)  (cytosol)
   Genes: (F927_RS07700 or F927_RS09220) or (F927_RS07700 or F927_RS09220)
   MetaNetX MNXR6494

2. Acetyl-CoA:acetoacetyl-CoA transferase, reversible (ACACCTr), EC 2.8.3.8
   Acetoacetyl-CoA + Acetate <-> Acetoacetate + Acetyl-CoA  (cytosol)
   Genes: F927_RS01045 and unknown gene
   MetaNetX MNXR340

3. Acetyl-CoA:butyrate-CoA transferase, reversible (BUTCTr), EC 2.8.3.8
   Acetate + Butanoyl-CoA <-> Acetyl-CoA + Butyrate  (cytosol)
   Genes: F927_RS01045 and unknown gene
   MetaNetX MNXR980

4. acyl-CoA dehydrogenase (hexanoyl-CoA) (ACOAD2), EC 1.3.8.1
   H+ + trans-Hex-2-enoyl-CoA + NADH <-> Hexanoyl-CoA (n-C6:0CoA) + NAD+  (cytosol)
   Genes: F927_RS13755 or F927_RS14500 or F927_RS02170 or F927_RS03945
   MetaNetX MNXR413

5. Hydroxymethylglutaryl-CoA lyase (HMGL), EC 4.1.3.4
   Hydroxymethylglutaryl-CoA -> Acetoacetate + Acetyl-CoA  (cytosol)
   Genes: F927_RS00980 or WP_005080679.1
   MetaNetX MNXR2984

6. succinate-semialdehyde dehydrogenase (NAD), reversible (SSALxr), EC 1.2.1.16, 1.2.1.24
   H2O + NAD+ + Succinic semialdehyde <-> 2 H+ + NADH + Succinate  (cytosol)
   Genes: WP_005085784.1
   MetaNetX MNXR4909

7. acyl-CoA dehydrogenase (butanoyl-CoA) (ACOAD1), EC 1.3.8.1
   crotonoyl-CoA(4-) + H+ + NADH <-> Butanoyl-CoA + NAD+  (cytosol)
   Genes: (F927_RS13755 or F927_RS14500 or F927_RS02170 or F927_RS03945) or (F927_RS04020 or F927_RS08265 or F927_RS13205 or F927_RS01515)
   MetaNetX MNXR410

8. acyl-CoA dehydrogenase (butanoyl-CoA) (ACOAD1fi)
   Butanoyl-CoA + FAD -> crotonoyl-CoA(4-) + FADH2  (cytosol)
   Genes: F927_RS01000